Lysine metabolism in Saccharomyces cerevisiae S288C
Subsystem of Model Exported from COBRA Toolbox (hongzhonglu/yeast_GEM_multi_omics_analysis), a genome-scale metabolic model of Saccharomyces cerevisiae S288C. It holds 7 reactions and 10 genes.

1. 2-aminoadipate transaminase (r_0018)
   2-oxoadipic acid + L-glutamate <=> 2-oxoglutarate + L-2-aminoadipate  (cytoplasm)
   Genes: YER152C or ARO8 [YGL202W] or BNA3 [YJL060W]

2. L-aminoadipate-semialdehyde dehydrogenase (NADPH) (r_0678)
   ATP + H+ + L-2-aminoadipate + NADPH => AMP + diphosphate + L-allysine + NADP(+)  (cytoplasm)
   Genes: LYS2 [YBR115C] and LYS5 [YGL154C]

3. saccharopine dehydrogenase (NADP, L-glutamate forming) (r_0989)
   H+ + L-allysine + L-glutamate + NADPH => H2O + L-saccharopine + NADP(+)  (cytoplasm)
   Genes: LYS9 [YNR050C]

4. saccharopine dehydrogenase (NAD, L-lysine forming) (r_0988)
   H2O + L-saccharopine + NAD => 2-oxoglutarate + H+ + L-lysine + NADH  (cytoplasm)
   Genes: LYS1 [YIR034C]

5. 2-methylcitrate dehydratase (r_0027)
   homocitrate <=> but-1-ene-1,2,4-tricarboxylic acid + H2O  (cytoplasm)
   Genes: LYS4 [YDR234W]
   Note: MetaNetX ID curated (PR #220)

6. homoacontinate hydratase (r_0542)
   but-1-ene-1,2,4-tricarboxylic acid + H2O <=> homoisocitrate  (cytoplasm)
   Genes: ACO2 [YJL200C] or LYS4 [YDR234W]

7. homoisocitrate dehydrogenase (r_0545)
   homoisocitrate + NAD => 2-oxoadipic acid + CO2 + NADH  (cytoplasm)
   Genes: LYS12 [YIL094C]
   Note: model.S(606,430) curated (PR #222)